KBase model GCF_001314305.1: genome-scale metabolic model of Stenotrophomonas acidaminiphila

The model has 1034 reactions, 998 metabolites and 708 genes. Metabolites by compartment: cytosol 939, extracellular space 59.
The model file names no subsystems; reactions are grouped by the subsystem or pathway that their identifiers have in BiGG, VMH, KEGG or MetaCyc, so a group may be only a fragment of its pathway.

Subsystems (reactions, genes):
- Reactions with no subsystem: 194, 179
- Exchange and demand reactions: 61, 0
- Glycerophospholipid metabolism: 50, 10
- Purine metabolism: 48, 29
- Pyrimidine metabolism: 39, 36
- Transport: 31, 38
- Porphyrin and chlorophyll metabolism: 23, 18
- Glycine, serine and threonine metabolism: 23, 26
- Valine, leucine and isoleucine degradation: 22, 20
- Arginine and proline metabolism: 22, 18
- Cysteine and methionine metabolism: 22, 23
- Fatty acid biosynthesis: 21, 13
- Transport, Inner Membrane: 20, 13
- Phenylalanine, tyrosine and tryptophan biosynthesis: 18, 17
- Lipopolysaccharide biosynthesis: 18, 11
- Fatty acid elongation: 17, 9
- Histidine metabolism: 17, 17
- Glycolysis / Gluconeogenesis: 16, 19
- Ubiquinone and other terpenoid-quinone biosynthesis: 15, 8
- Pentose phosphate pathway: 15, 21
- Folate biosynthesis: 13, 11
- Alanine, aspartate and glutamate metabolism: 13, 16
- Citrate cycle (TCA cycle): 12, 13
- Terpenoid backbone biosynthesis: 12, 8
- Nicotinate and nicotinamide metabolism: 12, 12
- Inorganic Ion Transport and Metabolism: 12, 19
- Vitamin B6 metabolism: 11, 7
- Pantothenate and CoA biosynthesis: 11, 8
- Glyoxylate and dicarboxylate metabolism: 11, 15
- Oxidative Phosphorylation: 10, 21
- Valine, leucine and isoleucine biosynthesis: 10, 8
- Propanoate metabolism: 10, 10
- Amino sugar and nucleotide sugar metabolism: 10, 13
- Pyruvate metabolism: 10, 11
- Lipopolysaccharide Biosynthesis / Recycling: 10, 0
- Riboflavin metabolism: 9, 5
- Lysine biosynthesis: 8, 6
- Peptidoglycan biosynthesis: 7, 4
- One carbon pool by folate: 7, 5
- Glutathione metabolism: 6, 15
- Streptomycin biosynthesis: 6, 7
- Phenylalanine metabolism: 6, 11
- Tryptophan metabolism: 6, 6
- Thiamine metabolism: 5, 4
- Fatty Acid Degradation: 5, 10
- Cofactor and Prosthetic Group Biosynthesis: 4, 5
- Starch and sucrose metabolism: 4, 5
- Sulfur metabolism: 4, 4
- beta-Alanine metabolism: 4, 6
- Methane metabolism: 3, 3
- Carbon fixation in photosynthetic organisms: 3, 4
- Lysine degradation: 3, 3
- D-Glutamine and D-glutamate metabolism: 3, 2
- Fructose and mannose metabolism: 3, 3
- Biotin metabolism: 3, 3
- Synthesis and degradation of ketone bodies: 3, 4
- Cysteine Metabolism: 2, 3
- Taurine and hypotaurine metabolism: 2, 3
- Transport, Vacuolar: 2, 2
- Inositol phosphate metabolism: 2, 1
- Butanoate metabolism: 2, 2
- Nitrogen metabolism: 2, 2
- Transport, Outer Membrane Porin: 2, 2
- Aminobenzoate degradation: 2, 3
- Galactose metabolism: 2, 2
- superpathway of chorismate metabolism: 2, 2
- Citric Acid Cycle: 2, 4
- Lipid A-core biosynthesis (E. coli K-12): 2, 1
- adenosylcobalamin biosynthesis II (aerobic): 2, 1
- D-Alanine metabolism: 2, 2
- Transport, extracellular: 2, 1
- aerobic respiration I (cytochrome c): 2, 5
- long-chain fatty acid activation: 2, 1
- Glycerolipid metabolism: 2, 4
- Benzoate degradation: 1, 1
- superpathway of (Kdo)2-lipid A biosynthesis: 1, 1
- Methionine Metabolism: 1, 1
- Purine and Pyrimidine Biosynthesis: 1, 1
- Cyanoamino acid metabolism: 1, 4
- catechol degradation to beta-ketoadipate: 1, 1
- Teichoic acid biosynthesis: 1, 1
- superpathway of phospholipid biosynthesis I (bacteria): 1, 1
- Peptidoglycan Metabolism: 1, 1
- Pentose and glucuronate interconversions: 1, 1
- superoxide radicals degradation: 1, 4
- Oxidoreduction of electron transfer metabolites: 1, 14
- rubber biosynthesis: 1, 1
- Alanine and Aspartate Metabolism: 1, 2
- heterolactic fermentation: 1, 1
- ATP biosynthesis: 1, 5
- superpathway of methylglyoxal degradation: 1, 2
- ophiobolin F biosynthesis: 1, 1
- Quinone Biosynthesis: 1, 1
- Methionine and cysteine metabolism: 1, 1
- Valine, leucine, and isoleucine metabolism: 1, 4
- Carbon fixation pathways in prokaryotes: 1, 4
- superpathway of cytosolic glycolysis (plants), pyruvate dehydrogenase and TCA cycle: 1, 3
- Styrene degradation: 1, 2
- trehalose biosynthesis I: 1, 1
- Nucleotide Metabolism: 1, 1
- superpathway of histidine, purine, and pyrimidine biosynthesis: 1, 1
- Respiration: 1, 1
- sedoheptulose bisphosphate bypass: 1, 1
- superpathway of purine nucleotides de novo biosynthesis II: 1, 1
- pentose phosphate pathway (oxidative branch) I: 1, 1
- beta-alanine biosynthesis II: 1, 1
- Fatty acid activation: 1, 1
- Fatty acid synthesis: 1, 0
- Threonine and Lysine Metabolism: 1, 0
- Lipids: 1, 0
- L-lysine biosynthesis I: 1, 0

Biomass reaction GramNegativeBiomass auto biomass: 35.5403 H2O + 40.1102 ATP + 0.00309647 NAD + 0.00309647 NADP + 0.00309647 CoA + 0.00309647 FAD + 0.00309647 Pyridoxal phosphate + 0.00309647 S-Adenosyl-L-methionine + 0.219088 L-Glutamate + 0.00309647 Heme + 0.00309647 Mn2+ + 0.50987 Glycine + 0.00309647 Zn2+ + 0.427934 L-Alanine + 0.135407 GTP + 0.285438 L-Lysine + 0.200831 L-Aspartate + 0.00309647 GSH + 0.00309647 Sulfate + 0.246697 L-Arginine + 0.0841036 CTP + 0.219088 L-Glutamine + 0.179456 L-Serine + 0.00309647 TPP + 0.00309647 Cu2+ + 0.127801 L-Methionine + 0.0908319 UTP + 0.00309647 Ca2+ + 0.0472019 L-Tryptophan + 0.154519 L-Phenylalanine + 0.120677 L-Tyrosine + 0.0761465 L-Cysteine + 0.00309647 Tetrahydrofolate + 0.00309647 Cl- + 0.375389 L-Leucine + 0.0100911 dATP + 0.00309647 Putrescine + 0.0792636 L-Histidine + 0.184355 L-Proline + 0.200831 L-Asparagine + 0.00309647 Co2+ + 0.352233 L-Valine + 0.211073 L-Threonine + 0.00309647 Calomide + 0.00309647 10-Formyltetrahydrofolate + 0.00309647 K+ + 0.00309647 Riboflavin + 0.0219441 dGTP + 0.00309647 Mg + 0.00309647 Spermidine + 0.241799 L-Isoleucine + 0.00309647 5-Methyltetrahydrofolate + 0.0219441 dCTP + 0.0100911 TTP + 0.00309647 Siroheme + 0.0250106 Bactoprenyl diphosphate + 0.00309647 Fe2+ + 0.00309647 fe3 + 0.00309647 ACP + 0.00309647 2-Demethylmenaquinone 8 + 0.0250106 core oligosaccharide lipid A + 0.00309647 Menaquinone 8 + 0.010648 phosphatidylethanolamine dioctadecanoyl + 0.010648 Phosphatidylglycerol dioctadecanoyl + 0.00309647 Ubiquinone-8 + 0.0250106 Peptidoglycan polymer (n subunits) + 0.010648 Diisoheptadecanoylphosphatidylethanolamine + 0.010648 Dianteisoheptadecanoylphosphatidylethanolamine + 0.010648 Diisoheptadecanoylphosphatidylglycerol + 0.010648 Dianteisoheptadecanoylphosphatidylglycerol + 0.010648 Stearoylcardiolipin (B. subtilis) + 0.010648 Isoheptadecanoylcardiolipin (B. subtilis) + 0.010648 Anteisoheptadecanoylcardiolipin (B. subtilis) + Protein biosynthesis + DNA replication + RNA transcription => 40 ADP + 39.9969 Phosphate + 0.484589 PPi + 40 H+ + 0.00309647 Dimethylbenzimidazole + 0.00309647 Cobinamide + Biomass + 0.00309647 apo-ACP + 0.0250106 Peptidoglycan polymer (n-1 subunits)